One subsystem of ModelinRefCondition_pgp180_c (bgoli/cbmpy-dev), a genome-scale metabolic model of an organism or community that the file does not name: 12 reactions.
The model file names no subsystems; reactions are grouped by the subsystem or pathway that their identifiers have in BiGG, VMH, KEGG or MetaCyc, so a group may be only a fragment of its pathway.

reaction | equation | compartment | EC | gene rule | PMID
beta-D-Glucose-6-phosphate_NADP+ 1-oxoreductase | D-Glucose 6-phosphate + Nicotinamide adenine dinucleotide phosphate => H+ + Nicotinamide adenine dinucleotide phosphate - reduced + 6-phospho-D-glucono-1,5-lactone | cytosol | 1.1.1.363, 1.1.1.49 | - | -
6-phosphogluconolactonase | H2O + 6-phospho-D-glucono-1,5-lactone => H+ + 6-Phospho-D-gluconate | cytosol | 3.1.1.31 | - | -
phosphogluconate dehydrogenase | Nicotinamide adenine dinucleotide phosphate + 6-Phospho-D-gluconate => CO2 + Nicotinamide adenine dinucleotide phosphate - reduced + D-Ribulose 5-phosphate | cytosol | 1.1.1.351, 1.1.1.44 | - | -
ribose-5-phosphate isomerase | alpha-D-Ribose 5-phosphate <=> D-Ribulose 5-phosphate | cytosol | 5.3.1.6 | - | -
ribulose 5-phosphate 3-epimerase | D-Ribulose 5-phosphate <=> D-Xylulose 5-phosphate | cytosol | 5.1.3.1 | - | -
transketolase | alpha-D-Ribose 5-phosphate + D-Xylulose 5-phosphate <=> Glyceraldehyde 3-phosphate + Sedoheptulose 7-phosphate | cytosol | 2.2.1.1 | - | -
transaldolase | Glyceraldehyde 3-phosphate + Sedoheptulose 7-phosphate <=> D-Erythrose 4-phosphate + D-Fructose 6-phosphate | cytosol | 2.2.1.2 | - | -
Sedoheptulose 1,7-bisphosphate D-glyceraldehyde-3-phosphate-lyase | Sedoheptulose 1,7-bisphosphate <=> D-Erythrose 4-phosphate + Dihydroxyacetone phosphate | cytosol | 4.1.2, 4.1.2.13 | - | -
transketolase(2) | D-Erythrose 4-phosphate + D-Xylulose 5-phosphate <=> Glyceraldehyde 3-phosphate + D-Fructose 6-phosphate | cytosol | 2.2.1.1 | - | -
phosphofructokinase (s7p) | ATP + Sedoheptulose 7-phosphate => ADP + H+ + Sedoheptulose 1,7-bisphosphate | cytosol | 2.7.1, 2.7.1.11 | - | -
sedoheptulose-bisphosphatase | H2O + Sedoheptulose 1,7-bisphosphate => Phosphate + Sedoheptulose 7-phosphate | cytosol | 3.1.3.11, 3.1.3.37 | - | -
glucose 6-phosphate dehydrogenase | D-Glucose 6-phosphate + Nicotinamide adenine dinucleotide phosphate => H+ + Nicotinamide adenine dinucleotide phosphate - reduced + 6-phospho-D-glucono-1,5-lactone | cytosol | - | - | -

Subsystem: Pentose phosphate pathway